One subsystem of AGORA2 Staphylococcus epidermidis VCU125, a genome-scale metabolic model of Staphylococcus epidermidis VCU125, version 2.01: 4 reactions and 6 genes.

- NAD+ + All-trans-Retinol <=> H+ + NADH + All-trans-Retinal in the cytosol. Retinol Dehydrogenase (All-Trans) (EC 1.1.1.1, 1.1.1.105), encoded by WP_002484496.1 or SEVCU125_RS04905 or SEVCU125_RS07650. Rhea 21287; KEGG R02124; MetaNetX MNXR103439.
- All-trans-Retinol <=> 11-cis-retinol in the cytosol. Retinol Isomerase (11-Cis) (EC 5.2.1.7), encoded by tpiA. MetaNetX MNXR104002.
- Palmitoyl-CoA (n-C16:0CoA) + 11-cis-retinol <=> 11-Cis-Retinyl-Palmitate + CoA in the cytosol. Long-Chain-Alcohol O-Fatty-Acyltransferase (EC 2.3.1.75, 2.3.1.76, 2.3.1.135), encoded by pta or SEVCU125_RS07990. KEGG R08381.
- Acyl coenzyme A + All-trans-Retinol <=> Retinyl Ester + CoA + H+ in the cytosol. Acyl-CoA:retinol O-acyltransferase, encoded by pta or SEVCU125_RS07990.

Subsystem: Vitamin A metabolism